One subsystem of filtered-Reactions.tbl (DriesClose/Validation-PaRMMoSaHN), a genome-scale metabolic model of an organism or community that the file does not name: 3 reactions.

1. Acetate:CoA ligase (AMP-forming), EC 6.2.1.1
   ATP + CoA + Acetate → PPi + H+ + AMP + Acetyl-CoA  (cytosol)
   KEGG R00235; MetaNetX MNXR95413

2. ATP:acetate adenylyltransferase, EC 6.2.1.1
   ATP + Acetate → PPi + Acetyl adenylate  (cytosol)
   KEGG R00316; MetaNetX MNXR105307

3. acetyl adenylate:CoA acetyltransferase, EC 6.2.1.1
   CoA + Acetyl adenylate → H+ + AMP + Acetyl-CoA  (cytosol)
   KEGG R00236; MetaNetX MNXR105304

Subsystem: PWY-8328